Vitamin B6 metabolism in Corynebacterium marinum DSM 44953
Subsystem of KBase model GCF_000835165.1, a genome-scale metabolic model of Corynebacterium marinum DSM 44953. It holds 7 reactions and 6 genes.
The model file names no subsystems; reactions are grouped by the subsystem or pathway that their identifiers have in BiGG, VMH, KEGG or MetaCyc, so a group may be only a fragment of its pathway.

1. D-erythrose 4-phosphate:NAD+ oxidoreductase (rxn01331_c0), EC 1.2.1.72
   H2O + NAD + D-Erythrose4-phosphate → NADH + 2 H+ + 4-Phosphoerythronate  (cytosol)
   Genes: B840_RS06545

2. ATP:pyridoxal 5'-phosphotransferase (rxn00124_c0), EC 2.7.1.35
   ATP + Pyridoxal ⇌ ADP + Pyridoxal phosphate + H+  (cytosol)
   Genes: B840_RS09000

3. O-Phospho-4-hydroxy-L-threonine phospho-lyase (adding water) (rxn03446_c0), EC 4.2.3.1
   H2O + 4-(Phosphonooxy)-threonine → Phosphate + 4-Hydroxy-L-threonine  (cytosol)
   Genes: B840_RS08580

4. ATP:pyridoxine 5'-phosphotransferase (rxn01396_c0), EC 2.7.1.-, 2.7.1.35
   ATP + Pyridoxol ⇌ ADP + H+ + Pyridoxine phosphate  (cytosol)
   Genes: B840_RS09000

5. ATP:pyridoxal 5'-phosphotransferase (rxn01807_c0), EC 2.7.1.35
   ATP + PM ⇌ ADP + H+ + Pyridoxamine phosphate  (cytosol)
   Genes: B840_RS09000

6. Pyridoxal 5-phosphate synthase (rxn05144_c0)
   L-Glutamine + Glyceraldehyde3-phosphate + D-Ribulose5-phosphate → 3 H2O + Phosphate + Pyridoxal phosphate + L-Glutamate + H+  (cytosol)
   Genes: B840_RS09575 or B840_RS09570

7. O-Phospho-4-hydroxy-L-threonine:2-oxoglutarate aminotransferase (rxn03445_c0), EC 2.6.1.52
   2-Oxoglutarate + 4-(Phosphonooxy)-threonine ⇌ L-Glutamate + 2-Oxo-3-hydroxy-4-phosphobutanoate  (cytosol)
   Genes: B840_RS03155

Genes: B840_RS06545, B840_RS09000, B840_RS08580, B840_RS09575, B840_RS09570, B840_RS03155